Reactions with no subsystem in an organism or community that the file does not name
Subsystem of AAA028A23Balanced (celawson87/reverseEcology), a genome-scale metabolic model of an organism or community that the file does not name. It holds 4 reactions and 2 genes.

1. cadmium transport out via ABC system, EC 3.6.3.3, 3.6.3.46, 3.A.3.-.-
   H2O [cytoplasm] + ATP [cytoplasm] + Cd2+ [cytoplasm] -> H+ [cytoplasm] + Phosphate [cytoplasm] + ADP [cytoplasm] + Cd2+ [extracellular]
   Genes: kb|g.236164.CDS.226

2. cytosine transport in via proton symport
   H+ [extracellular] + Cytosine [extracellular] <-> H+ [cytoplasm] + Cytosine [cytoplasm]
   Genes: kb|g.236164.CDS.630

3. Mercury (Hg+2) ABC transporter
   H2O [cytoplasm] + ATP [cytoplasm] + Hg2+ [cytoplasm] -> H+ [cytoplasm] + Phosphate [cytoplasm] + ADP [cytoplasm] + Hg2+ [extracellular]
   Genes: kb|g.236164.CDS.226

4. Lead (Pb+2) ABC transporter
   H2O [cytoplasm] + ATP [cytoplasm] + Pb [cytoplasm] -> H+ [cytoplasm] + Phosphate [cytoplasm] + ADP [cytoplasm] + Pb [extracellular]
   Genes: kb|g.236164.CDS.226

Genes: kb|g.236164.CDS.226, kb|g.236164.CDS.630